One subsystem of AGORA 1.03 Escherichia sp. 4_1_40B, a genome-scale metabolic model of Escherichia sp. 4_1_40B: 14 reactions and 13 genes.

1. Erythrose 4-phosphate dehydrogenase, EC 1.2.1.72
   D-Erythrose 4-phosphate + H2O + NAD+ <-> 4-Phospho-D-erythronate + 2 H+ + NADH  (cytosol)
   Genes: 457401.3.peg.2611 or 457401.3.peg.277 or (457401.3.peg.626 and 457401.3.peg.627 and 457401.3.peg.628)

2. Erythronate 4-phosphate (4per) dehydrogenase, EC 1.1.1.290
   4-Phospho-D-erythronate + NAD+ <-> H+ + NADH + 2-Oxo-3-hydroxy-4-phosphobutanoate  (cytosol)
   Genes: 457401.3.peg.1554

3. O-Phospho-4-hydroxy-L-threonine:2-oxoglutarate aminotransferase, EC 2.6.1.52
   L-glutamate(1-) + 2-Oxo-3-hydroxy-4-phosphobutanoate <-> 2-Oxoglutarate + O-Phospho-4-hydroxy-L-threonine  (cytosol)
   Genes: 457401.3.peg.1291

4. 4-Hydroxy-L-threonine synthase, EC 4.2.3, 4.2.3.1
   H2O + O-Phospho-4-hydroxy-L-threonine -> 4-Hydroxy-L-threonine + phosphate  (cytosol)
   Genes: 457401.3.peg.3508

5. Pyridoxine 5-phosphate synthase
   1-deoxy-D-xylulose 5-phosphate + NAD+ + O-Phospho-4-hydroxy-L-threonine -> CO2 + 2 H2O + H+ + NADH + Pyridoxine 5-phosphate + phosphate  (cytosol)
   Genes: 457401.3.peg.24

6. Pyridoxine 5-Phosphate Oxidase
   O2 + Pyridoxine 5-phosphate -> Hydrogen peroxide + Pyridoxal 5-phosphate  (cytosol)
   Genes: 457401.3.peg.423

7. pyridoxine 5-phosphate oxidase (anaerboic
   NAD+ + Pyridoxine 5-phosphate -> H+ + NADH + Pyridoxal 5-phosphate  (cytosol)
   Genes: 457401.3.peg.423

8. NAD-dependent threonine 4-phosphate dehydrogenase
   NAD+ + O-Phospho-4-hydroxy-L-threonine <-> 2-Amino-3-oxo-4-phosphonooxybutyrate + H+ + NADH  (cytosol)
   Genes: 457401.3.peg.3555

9. 4-hydroxythreonine-4-phosphate dehydrogenase
   2-Amino-3-oxo-4-phosphonooxybutyrate + H+ -> 3-Amino-2-oxopropyl phosphate + CO2  (cytosol)

10. pyridoxine 5-phosphate synthase
   3-Amino-2-oxopropyl phosphate + 1-deoxy-D-xylulose 5-phosphate -> 2 H2O + H+ + Pyridoxine 5-phosphate + phosphate  (cytosol)
   Genes: 457401.3.peg.24

11. Pyridoxamine Kinase, EC 2.7.1.35
   ATP + Pyridoxamine -> ADP + H+ + Pyridoxamine 5-phosphate  (cytosol)
   Genes: 457401.3.peg.425 or 457401.3.peg.977

12. Pyridoxamine 5-Phosphate Oxidase
   H2O + O2 + Pyridoxamine 5-phosphate -> Hydrogen peroxide + Ammonium + Pyridoxal 5-phosphate  (cytosol)
   Genes: 457401.3.peg.423

13. Pyridoxal Kinase, EC 2.7.1.35
   ATP + Pyridoxal -> ADP + H+ + Pyridoxal 5-phosphate  (cytosol)
   Genes: 457401.3.peg.425 or 457401.3.peg.977

14. Pyridoxine Kinase, EC 2.7.1.35
   ATP + Pyridoxine -> ADP + H+ + Pyridoxine 5-phosphate  (cytosol)
   Genes: 457401.3.peg.425 or 457401.3.peg.977

Subsystem: Vitamin B6 metabolism